One subsystem of Model Exported from COBRA Toolbox (emilpaulitz/PCM), a genome-scale metabolic model of an organism or community that the file does not name: 6 reactions and 6 genes.

- 5,6,7,8-Tetrahydrofolate [cytosol] + THF biosynthesis ex-/import constraint [chloroplast] <-> 5,6,7,8-Tetrahydrofolate [chloroplast]. Tr_THF, no gene assigned.
- Adenosine 5-triphosphate + Glutamate + 2 H+, proton + 5,6,7,8-Tetrahydrofolate <-> Adenosine 5-diphosphate + Orthophosphate + THF-L-glutamate; Tetrahydropteroyldiglutamate; in the chloroplast. Folylpolyglutamate synthase, second glutamate (EC 6.3.2.17), no gene assigned.
- Adenosine 5-triphosphate + Glutamate + THF-L-glutamate; Tetrahydropteroyldiglutamate; <-> Adenosine 5-diphosphate + Orthophosphate + Tetrahydropteroyltri-L-glutamate in the chloroplast. Folylpolyglutamate synthase, third glutamate (EC 6.3.2.17), no gene assigned.
- Glutamine + H+, proton + Chorismate -> Glutamate + 4-Amino-4-deoxychorismate in the chloroplast. chorismate:L-glutamine aminotransferase; 2.6.1.85, no gene assigned.
- 4-Amino-4-deoxychorismate -> Pyruvate + H+, proton + 4-Aminobenzoate; p-ABA in the chloroplast. 4-amino-4-deoxychorismate pyruvate-lyase; 4.1.3.38, encoded by (At1g24807 and At2g29690 and At3g55870 and lcl_VAHF01000008.1_prot_TXG57122.1_1392) or (lcl_VAHF01000008.1_prot_TXG57122.1_1392 and At2g29690 and At3g55870 and lcl_VAHF01000008.1_prot_TXG57122.1_1392) or (At1g25220 and At2g29690 and At3g55870 and lcl_VAHF01000008.1_prot_TXG57122.1_1392) or (At1g24807 and At2g29690 and At5g05730 and lcl_VAHF01000008.1_prot_TXG57122.1_1392) or (lcl_VAHF01000008.1_prot_TXG57122.1_1392 and At2g29690 and At5g05730 and lcl_VAHF01000008.1_prot_TXG57122.1_1392) or (At1g25220 and At2g29690 and At5g05730 and lcl_VAHF01000008.1_prot_TXG57122.1_1392).
- 4-Aminobenzoate; p-ABA [chloroplast] -> 4-Aminobenzoate; p-ABA [cytosol] + THF biosynthesis ex-/import constraint [chloroplast]. p-ABA transporter, precursor for THF production, no gene assigned.

Subsystem: THF biosynthesis